A KEGG organism pathway
Organism: Klebsiella pneumoniae subsp. pneumoniae HS11286 (Prokaryotes > Bacteria > Enterobacteria > Klebsiella)
Genes are placed on KEGG's reference pathway by orthology. The organism may not use every step.

Reaction sequence 1
1. D-Galactose <=> alpha-D-Galactose (R10619, EC 5.1.3.3). Catalysed by aldose 1-epimerase: KPHS_15920.
2. alpha-D-Galactose => alpha-D-Galactose 1-phosphate. ATP + alpha-D-Galactose <=> ADP + alpha-D-Galactose 1-phosphate (R01092, EC 2.7.1.6). Catalysed by galactokinase: KPHS_15930.
3. alpha-D-Galactose 1-phosphate + UDP-glucose <=> UDP-alpha-D-galactose + D-Glucose 1-phosphate. UDP-glucose + alpha-D-Galactose 1-phosphate <=> D-Glucose 1-phosphate + UDP-alpha-D-galactose (R00955, EC 2.7.7.12). Catalysed by UDPglucose--hexose-1-phosphate uridylyltransferase: KPHS_15940.
4. UDP-alpha-D-galactose <=> UDP-glucose. UDP-glucose <=> UDP-alpha-D-galactose (R00291, EC 5.1.3.2). Catalysed by UDP-glucose 4-epimerase: KPHS_15950.

Reaction sequence 2
1. D-Galactonate => 2-Dehydro-3-deoxy-D-galactonate. D-Galactonate <=> 2-Dehydro-3-deoxy-D-galactonate + H2O (R03033, EC 4.2.1.6). Catalysed by galactonate dehydratase: KPHS_52680.
2. 2-Dehydro-3-deoxy-D-galactonate => 2-Dehydro-3-deoxy-6-phospho-D-galactonate. ATP + 2-Dehydro-3-deoxy-D-galactonate <=> ADP + 2-Dehydro-3-deoxy-6-phospho-D-galactonate (R03387, EC 2.7.1.58). Catalysed by 2-dehydro-3-deoxygalactonokinase: KPHS_06460, KPHS_52700.
3. 2-Dehydro-3-deoxy-6-phospho-D-galactonate => D-Glyceraldehyde 3-phosphate. 2-Dehydro-3-deoxy-6-phospho-D-galactonate <=> Pyruvate + D-Glyceraldehyde 3-phosphate (R01064, EC 4.1.2.21). Catalysed by 2-dehydro-3-deoxyphosphogalactonate aldolase: KPHS_06470, KPHS_52690.
4. D-Glyceraldehyde 3-phosphate => 3-Phospho-D-glyceroyl phosphate. D-Glyceraldehyde 3-phosphate + Orthophosphate + NAD+ <=> 3-Phospho-D-glyceroyl phosphate + NADH + H+ (R01061, EC 1.2.1.12). Catalysed by glyceraldehyde 3-phosphate dehydrogenase (phosphorylating): KPHS_20800, KPHS_24060, KPHS_26520.
5. 3-Phospho-D-glyceroyl phosphate => 3-Phospho-D-glycerate. ATP + 3-Phospho-D-glycerate <=> ADP + 3-Phospho-D-glyceroyl phosphate (R01512, EC 2.7.2.3). Catalysed by phosphoglycerate kinase: KPHS_44210.

Further reactions
  UDP-alpha-D-galactose <=> UDP-alpha-D-galactofuranose (R00505, EC 5.4.99.9). Catalysed by UDP-galactopyranose mutase: KPHS_35470.
  D-Tagatose <=> D-Tagatose 6-phosphate. ATP + D-Tagatose <=> ADP + D-Tagatose 6-phosphate (R02927, EC 2.7.1.101). Catalysed by tagatose kinase: KPHS_46770.
  D-Tagatose 6-phosphate <=> D-Tagatose 1,6-bisphosphate. D-Tagatose 6-phosphate + ATP <=> D-Tagatose 1,6-bisphosphate + ADP (R03236, EC 2.7.1.11). Catalysed by 6-phosphofructokinase 1: KPHS_00440, KPHS_00750; 6-phosphofructokinase 2: KPHS_31750.
  D-Tagatose 1,6-bisphosphate <=> Glycerone phosphate + D-Glyceraldehyde 3-phosphate (R01069, EC 4.1.2.40). Catalysed by tagatose 1,6-diphosphate aldolase GatY/KbaY: KPHS_46800; D-tagatose-1,6-bisphosphate aldolase subunit GatZ/KbaZ: KPHS_46840.
  D-Tagatose 6-phosphate <=> D-Tagatose 1,6-bisphosphate. CTP + D-Tagatose 6-phosphate <=> CDP + D-Tagatose 1,6-bisphosphate (R03237, EC 2.7.1.11). Catalysed by 6-phosphofructokinase 1: KPHS_00440, KPHS_00750; 6-phosphofructokinase 2: KPHS_31750.
  D-Tagatose 6-phosphate <=> D-Tagatose 1,6-bisphosphate. UTP + D-Tagatose 6-phosphate <=> UDP + D-Tagatose 1,6-bisphosphate (R03238, EC 2.7.1.11). Catalysed by 6-phosphofructokinase 1: KPHS_00440, KPHS_00750; 6-phosphofructokinase 2: KPHS_31750.
  D-Tagatose 6-phosphate <=> D-Tagatose 1,6-bisphosphate. ITP + D-Tagatose 6-phosphate <=> IDP + D-Tagatose 1,6-bisphosphate (R03239, EC 2.7.1.11). Catalysed by 6-phosphofructokinase 1: KPHS_00440, KPHS_00750; 6-phosphofructokinase 2: KPHS_31750.
  Galactitol => Galactitol 1-phosphate. Galactitol + Protein N(pi)-phospho-L-histidine <=> Galactitol 1-phosphate + Protein histidine (R05570, EC 2.7.1.200). Catalysed by galactitol PTS system EIIA component: KPHS_46850; galactitol PTS system EIIB component: KPHS_46860; galactitol PTS system EIIC component: KPHS_09880, KPHS_46870.
  Galactitol 1-phosphate => D-Tagatose 6-phosphate. Galactitol 1-phosphate + NAD+ <=> D-Tagatose 6-phosphate + NADH + H+ (R05571, EC 1.1.1.251). Catalysed by galactitol-1-phosphate 5-dehydrogenase: KPHS_46880.
  D-Galactose <=> D-Tagatose (R13545, EC 5.3.1.4). Catalysed by L-arabinose isomerase: KPHS_07740.
  Lactose => alpha-D-Glucose + D-Galactose. Lactose + H2O <=> alpha-D-Glucose + D-Galactose (R01678, EC 3.2.1.23). Catalysed by beta-galactosidase: KPHS_25270, KPHS_25280.
  alpha-D-Glucose <=> alpha-D-Glucose 6-phosphate. ATP + alpha-D-Glucose <=> ADP + alpha-D-Glucose 6-phosphate (R01786, EC 2.7.1.2). Catalysed by glucokinase: KPHS_38100.
  Galactan => D-Galactose. Galactan + H2O <=> D-Galactose + Galactan (R01105, EC 3.2.1.23). Catalysed by beta-galactosidase: KPHS_25270, KPHS_25280; beta-galactosidase: KPHS_11740.
  alpha-D-Galactosyl-(1->3)-1D-myo-inositol <=> D-Galactose + myo-Inositol. alpha-D-Galactosyl-(1->3)-1D-myo-inositol + H2O <=> myo-Inositol + D-Galactose (R01194, EC 3.2.1.22). Catalysed by alpha-galactosidase: KPHS_03480; alpha-galactosidase: KPHS_00550.
  Raffinose => Sucrose. Raffinose + H2O <=> D-Galactose + Sucrose (R01103, EC 3.2.1.22). Catalysed by alpha-galactosidase: KPHS_03480; alpha-galactosidase: KPHS_00550.
  Sucrose => D-Glucose + D-Fructose. Sucrose + H2O <=> D-Fructose + D-Glucose (R00801, EC 3.2.1.20, 3.2.1.26). Catalysed by alpha-glucosidase: KPHS_10820, KPHS_16860; beta-fructofuranosidase: KPHS_13240, KPHS_43260.
  Raffinose => Melibiose. Raffinose + H2O <=> Melibiose + D-Fructose (R02410, EC 3.2.1.26). Catalysed by beta-fructofuranosidase: KPHS_13240, KPHS_43260.
  Melibiose => D-Galactose + D-Glucose. Melibiose + H2O <=> D-Galactose + D-Glucose (R01101, EC 3.2.1.22). Catalysed by alpha-galactosidase: KPHS_03480; alpha-galactosidase: KPHS_00550.
  Stachyose => D-Galactose + Raffinose. Stachyose + H2O <=> Raffinose + D-Galactose (R03634, EC 3.2.1.22). Catalysed by alpha-galactosidase: KPHS_03480; alpha-galactosidase: KPHS_00550.
  Stachyose => D-Gal alpha 1->6D-Gal alpha 1->6D-Glucose. Stachyose + H2O <=> D-Gal alpha 1->6D-Gal alpha 1->6D-Glucose + D-Fructose (R03635, EC 3.2.1.26). Catalysed by beta-fructofuranosidase: KPHS_13240, KPHS_43260.
  D-Gal alpha 1->6D-Gal alpha 1->6D-Glucose => Melibiose + D-Galactose. D-Gal alpha 1->6D-Gal alpha 1->6D-Glucose + H2O <=> D-Galactose + Melibiose (R05549, EC 3.2.1.22). Catalysed by alpha-galactosidase: KPHS_03480; alpha-galactosidase: KPHS_00550.
  D-Glucose 1-phosphate <=> UDP-glucose. UTP + D-Glucose 1-phosphate <=> Diphosphate + UDP-glucose (R00289, EC 2.7.7.9). Catalysed by UTP--glucose-1-phosphate uridylyltransferase: KPHS_31990, KPHS_35740.
  D-Glucose 1-phosphate <=> alpha-D-Glucose 6-phosphate (R00959, EC 5.4.2.2). Catalysed by phosphoglucomutase: KPHS_15440.
  3-beta-D-Galactosyl-sn-glycerol <=> Glycerol + D-Galactose. 3-beta-D-Galactosyl-sn-glycerol + H2O <=> D-Galactose + Glycerol (R01104, EC 3.2.1.22). Catalysed by alpha-galactosidase: KPHS_03480; alpha-galactosidase: KPHS_00550.
  Epimelibiose <=> D-Mannose + D-Galactose. Epimelibiose + H2O <=> D-Mannose + D-Galactose (R01329, EC 3.2.1.22). Catalysed by alpha-galactosidase: KPHS_03480; alpha-galactosidase: KPHS_00550.
  Melibiitol <=> D-Sorbitol + D-Galactose. Melibiitol + H2O <=> D-Sorbitol + D-Galactose (R02926, EC 3.2.1.22). Catalysed by alpha-galactosidase: KPHS_03480; alpha-galactosidase: KPHS_00550.

The pathway described above: Galactose metabolism - Klebsiella pneumoniae subsp. pneumoniae HS11286
KEGG pathway kpm00052
Class: Metabolism > Carbohydrate metabolism

Modules complete in this genome
  Galactonate degradation, De Ley-Doudoroff pathway, galactonate => glycerate-3P (M00552)
  Galactose degradation, Leloir pathway, galactose => alpha-D-glucose-1P (M00632)
  UDP-Gal biosynthesis, Gal => UDP-Gal (M00554)
  UDP-Galf biosynthesis, UDP-Glc => UDP-Galf (M01004)
